Tryptophan metabolism in an organism or community that the file does not name
Subsystem of 1496.32583.PATRIC.KEGGprot.bhi (csbl/cdifficile_diet_interactions), a genome-scale metabolic model of an organism or community that the file does not name. It holds 10 reactions and 10 genes.
The model file names no subsystems; reactions are grouped by the subsystem or pathway that their identifiers have in BiGG, VMH, KEGG or MetaCyc, so a group may be only a fragment of its pathway.
Gene identifiers with a prefix, such as cdf:CD630_28420, appear to be sequence matches in KEGG and can belong to other species.

- 3-Indoleacetonitrile + 2 H2O <=> Indoleacetate + NH3 in the cytosol. 3-Indoleacetonitrile aminohydrolase (EC 3.5.5.1), encoded by cdf:CD630_28420 or lrs:PX52LOC_04805.
- Indoleacetaldehyde + H2O + NAD <=> NADH + 2 H+ + Indoleacetate in the cytosol. Indole-3-acetaldehyde:NAD+ oxidoreductase (EC 1.2.1.3), encoded by cdc:CD196_2070.
- Indole-3-acetamide + H2O => NH3 + Indoleacetate in the cytosol. Indole Acetamide Hydrolase (EC 3.5.1.4), encoded by lagg:B0E33_10030 or vei:Veis_0353.
- N-Formylkynurenine + H2O <=> L-Kynurenine + Formate + H+ in the cytosol. Arylformamidase (EC 3.5.1.9), encoded by pdc:CDIF630_02175.
- 5-Hydroxy-N-formylkynurenine + H2O <=> 5-Hydroxykynurenine + Formate + H+ in the cytosol. Aryl-formylamine amidohydrolase (EC 3.5.1.9), encoded by pdc:CDIF630_02175.
- Formylanthranilate + H2O <=> Formate + H+ + Anthranilate in the cytosol. N-Formylanthranilate amidohydrolase (EC 3.5.1.9), encoded by pdc:CDIF630_02175.
- Serotonin + Acetyl-CoA => N-Acetylserotonin + CoA + H+ in the cytosol. Acetyl-CoA:aralkylamine N-acetyltransferase (EC 2.3.1.87), encoded by pprf:DPRO_3122.
- o-Aminomuconate + H2O => 4-Oxalocrotonate + NH3 in the cytosol. 2-Aminomuconate Aminohydrolase (EC 3.5.99.5), encoded by hee:hmeg3_08030 or sufl:FIL70_14010.
- 2 3-Hydroxyanthranilate + 4 O2 => 2 O2- + Cinnavalininate + 2 H2O2 + 2 H+ in the cytosol. Hydorogen-peroxide:hydrogen-peroxide oxidoreductase (EC 1.11.1.21, 1.11.1.6), encoded by rsa:RSal33209_0845.
- 5-Hydroxyindoleacetaldehyde + H2O + NAD <=> 5-Hydroxyindoleacetate + NADH + 2 H+ in the cytosol. 5-Hydroxyindoleacetaldehyde:NAD+ oxidoreductase (EC 1.2.1.3), encoded by cdc:CD196_2070.